Pentose and glucuronate interconversions - Mycoplasmoides genitalium M2321
KEGG pathway mgc00040
Organism: Mycoplasmoides genitalium M2321 (Prokaryotes > Bacteria > Mycoplasmatota > Mycoplasmoides)
The steps and any description are KEGG's general ones. This genome's genes are matched to them by orthology.
Only part of this genome's gene assignments is listed here.
Class: Metabolism > Carbohydrate metabolism

[Reactions]
* D-Glucose 1-phosphate => UDP-glucose. UTP + D-Glucose 1-phosphate <=> Diphosphate + UDP-glucose (R00289, EC 2.7.7.9). Catalysed by UTP--glucose-1-phosphate uridylyltransferase: CM9_02665.
* D-Ribulose 5-phosphate <=> D-Xylulose 5-phosphate (R01529, EC 5.1.3.1). Catalysed by ribulose-phosphate 3-epimerase: CM9_00620.
